Transport in Saccharomyces cerevisiae S288C (part 15 of 43)
Subsystem of modelSCE_Hemoglobin (edkerk/pcSecYeastSpecies), a genome-scale metabolic model of Saccharomyces cerevisiae S288C. It holds 9744 reactions and 290 genes.
The model file names no subsystems; reactions are grouped by the subsystem or pathway that their identifiers have in BiGG, VMH, KEGG or MetaCyc, so a group may be only a fragment of its pathway.

- YBR068C_folding [cell envelope] → r_1192_1_fwd_complex [cytoplasm]. r_1192_1_fwd_complex_formation, no gene assigned.
- YBR068C_folding [cell envelope] → r_1192_1_rvs_complex [cytoplasm]. r_1192_1_rvs_complex_formation, no gene assigned.
- YBR068C_folding [cell envelope] → r_1205_1_fwd_complex [cytoplasm]. r_1205_1_fwd_complex_formation, no gene assigned.
- YBR068C_folding [cell envelope] → r_1205_1_rvs_complex [cytoplasm]. r_1205_1_rvs_complex_formation, no gene assigned.
- YBR068C_folding [cell envelope] → r_1211_1_fwd_complex [cytoplasm]. r_1211_1_fwd_complex_formation, no gene assigned.
- YBR068C_folding [cell envelope] → r_1211_1_rvs_complex [cytoplasm]. r_1211_1_rvs_complex_formation, no gene assigned.
- YBR068C_folding [cell envelope] → r_1214_1_fwd_complex [cytoplasm]. r_1214_1_fwd_complex_formation, no gene assigned.
- YBR068C_folding [cell envelope] → r_1214_1_rvs_complex [cytoplasm]. r_1214_1_rvs_complex_formation, no gene assigned.
- YBR068C_folding [cell envelope] → r_1215_1_fwd_complex [cytoplasm]. r_1215_1_fwd_complex_formation, no gene assigned.
- YBR068C_folding [cell envelope] → r_1215_1_rvs_complex [cytoplasm]. r_1215_1_rvs_complex_formation, no gene assigned.
- YBR068C_folding [cell envelope] → r_1219_1_fwd_complex [cytoplasm]. r_1219_1_fwd_complex_formation, no gene assigned.
- YBR068C_folding [cell envelope] → r_1219_1_rvs_complex [cytoplasm]. r_1219_1_rvs_complex_formation, no gene assigned.
- YBR068C_folding [cell envelope] → r_1223_1_fwd_complex [cytoplasm]. r_1223_1_fwd_complex_formation, no gene assigned.
- YBR068C_folding [cell envelope] → r_1223_1_rvs_complex [cytoplasm]. r_1223_1_rvs_complex_formation, no gene assigned.
- YBR068C_folding [cell envelope] → r_1224_1_fwd_complex [cytoplasm]. r_1224_1_fwd_complex_formation, no gene assigned.
- YBR068C_folding [cell envelope] → r_1224_1_rvs_complex [cytoplasm]. r_1224_1_rvs_complex_formation, no gene assigned.
- 16 H2O [cytoplasm] + 16 ATP [cytoplasm] + YBR069C_translocate_3 [cytoplasm] → 16 H+ [cytoplasm] + 16 phosphate [cytoplasm] + 16 ADP [cytoplasm] + YBR069C [endoplasmic reticulum]. YBR069C_Post_translation_PSTA_sec_BIP_NEFS_complex, no gene assigned.
- 8 Ubiquitin_for_Transfer [cytoplasm] + YBR069C_misf_G5 [endoplasmic reticulum] → 8 Ubiquitin [cytoplasm] + YBR069C_misf_G6 [cytoplasm]. YBR069C_Survaliancecplx formation of misfoled protein_Yos9p_Hrd1p_Hrd3p, no gene assigned.
- YBR069C_COP_coated [endoplasmic reticulum] → YBR069C_COP_coated [cytoplasm]. YBR069C_COPII_common_ERGLA_Sec12p_Sar1p_Sec23p_Sec24p_Erv29p COPII formation, no gene assigned.
- H2O [cytoplasm] + GTP [cytoplasm] + YBR069C_COP_coated [cytoplasm] → H+ [cytoplasm] + phosphate [cytoplasm] + GDP [cytoplasm] + YBR069C [Golgi]. YBR069C_COPII_common_ERGLA_Ypt1p_Uso1p_bug1p_Bet3p_Bet5p_Trs20p_Trs23p_Trs31p_Trs33p COPII fusion, no gene assigned.
- H2O [cytoplasm] + GTP [cytoplasm] + YBR069C_mature [Golgi] → H+ [cytoplasm] + phosphate [cytoplasm] + GDP [cytoplasm] + YBR069C_folding [cell envelope]. YBR069C mature LDSV Arf1p Sec3p Sec5p Sec6p Sec8p Sec10p Sec15p Exo70p Exo84p Sec4p Chc1p Clc1p, no gene assigned.
- YBR069C_folding [cell envelope] → r_1192_2_fwd_complex [cytoplasm]. r_1192_2_fwd_complex_formation, no gene assigned.
- YBR069C_folding [cell envelope] → r_1192_2_rvs_complex [cytoplasm]. r_1192_2_rvs_complex_formation, no gene assigned.
- YBR069C_folding [cell envelope] → r_1201_1_fwd_complex [cytoplasm]. r_1201_1_fwd_complex_formation, no gene assigned.
- YBR069C_folding [cell envelope] → r_1201_1_rvs_complex [cytoplasm]. r_1201_1_rvs_complex_formation, no gene assigned.
- YBR069C_folding [cell envelope] → r_1205_2_fwd_complex [cytoplasm]. r_1205_2_fwd_complex_formation, no gene assigned.
- YBR069C_folding [cell envelope] → r_1205_2_rvs_complex [cytoplasm]. r_1205_2_rvs_complex_formation, no gene assigned.
- YBR069C_folding [cell envelope] → r_1211_2_fwd_complex [cytoplasm]. r_1211_2_fwd_complex_formation, no gene assigned.
- YBR069C_folding [cell envelope] → r_1211_2_rvs_complex [cytoplasm]. r_1211_2_rvs_complex_formation, no gene assigned.
- YBR069C_folding [cell envelope] → r_1218_1_fwd_complex [cytoplasm]. r_1218_1_fwd_complex_formation, no gene assigned.
- YBR069C_folding [cell envelope] → r_1218_1_rvs_complex [cytoplasm]. r_1218_1_rvs_complex_formation, no gene assigned.
- YBR069C_folding [cell envelope] → r_1219_2_fwd_complex [cytoplasm]. r_1219_2_fwd_complex_formation, no gene assigned.
- YBR069C_folding [cell envelope] → r_1219_2_rvs_complex [cytoplasm]. r_1219_2_rvs_complex_formation, no gene assigned.
- YBR069C_folding [cell envelope] → r_1223_2_fwd_complex [cytoplasm]. r_1223_2_fwd_complex_formation, no gene assigned.
- YBR069C_folding [cell envelope] → r_1223_2_rvs_complex [cytoplasm]. r_1223_2_rvs_complex_formation, no gene assigned.
- YBR069C_folding [cell envelope] → r_1224_2_fwd_complex [cytoplasm]. r_1224_2_fwd_complex_formation, no gene assigned.
- YBR069C_folding [cell envelope] → r_1224_2_rvs_complex [cytoplasm]. r_1224_2_rvs_complex_formation, no gene assigned.
- H2O [cytoplasm] + YBR070C_translocate_3 [cytoplasm] → YBR070C [endoplasmic reticulum] + YBR070C_sp [endoplasmic reticulum]. YBR070C Signal peptidase, no gene assigned.
- YBR070C_sp [endoplasmic reticulum] → YBR070C_sp [cytoplasm]. YBR070C_export sp to cytosol, no gene assigned.
- 8 Ubiquitin_for_Transfer [cytoplasm] + YBR070C_misf_G5 [endoplasmic reticulum] → 8 Ubiquitin [cytoplasm] + YBR070C_misf_G6 [cytoplasm]. YBR070C_ERADM_sec_Sbh1p_Sss1p_Ssh1p_Cdc48p_Ubx2p_Ufd1p_Npl4p_complex, no gene assigned.
- YBR070C_COP_coated [endoplasmic reticulum] → YBR070C_COP_coated [cytoplasm]. YBR070C_COPII_common_ERGLA_Sec12p_Sar1p_Sec23p_Sec24p_Erv29p COPII formation, no gene assigned.
- H2O [cytoplasm] + GTP [cytoplasm] + YBR070C_COP_coated [cytoplasm] → H+ [cytoplasm] + phosphate [cytoplasm] + GDP [cytoplasm] + YBR070C [Golgi]. YBR070C_COPII_common_ERGLA_Ypt1p_Uso1p_bug1p_Bet3p_Bet5p_Trs20p_Trs23p_Trs31p_Trs33p COPII fusion, no gene assigned.
- 2 H2O [cytoplasm] + 2 GTP [cytoplasm] + YBR070C_mature [Golgi] → 2 H+ [cytoplasm] + 2 phosphate [cytoplasm] + 2 GDP [cytoplasm] + YBR070C_mature_COPI_G1 [cytoplasm]. YBR070C mature GLER COPI formation Arf1p Gea1p Gea2p Rer1p Erd2p Cop1p Sec26p Sec27p Sec21p Ret2p Sec28p Ret3p, no gene assigned.
- YBR070C_mature_COPI_G1 [cytoplasm] → YBR070C_mature [endoplasmic reticulum]. YBR070C mature GLER COPI uncoating and fission Rer1p Ret2p Cop1p Sec27p Sec21p Bet1p, no gene assigned.
- YBR070C_mature [endoplasmic reticulum] → YBR070C_folding [endoplasmic reticulum membrane]. YBR070C_mature_GLER3_final demand, no gene assigned.
- YGL047W_folding [endoplasmic reticulum] + YBR070C_folding [endoplasmic reticulum membrane] → r_4159_fwd_complex [cytoplasm]. r_4159_fwd_complex_formation, no gene assigned.
- YGL047W_folding [endoplasmic reticulum] + YBR070C_folding [endoplasmic reticulum membrane] → r_4159_rvs_complex [cytoplasm]. r_4159_rvs_complex_formation, no gene assigned.
- YGL047W_folding [endoplasmic reticulum] + YBR070C_folding [endoplasmic reticulum membrane] → r_4674_complex [cytoplasm]. r_4674_complex_formation, no gene assigned.
- YBR084W_peptide [cytoplasm] → YBR084W_peptide [mitochondrion]. Importing YBR084W into m, no gene assigned.
- YBR084W_subunit [mitochondrion] → YBR084W_subunit [cytoplasm]. export YBR084W subunit from m, no gene assigned.
- YBR085W_peptide [cytoplasm] → YBR085W_peptide [mitochondrion]. Importing YBR085W into m, no gene assigned.
- YBR085W_subunit [mitochondrion] → YBR085W_subunit [cytoplasm]. export YBR085W subunit from m, no gene assigned.
- H2O [cytoplasm] + YBR092C_translocate_3 [cytoplasm] → YBR092C [endoplasmic reticulum] + YBR092C_sp [endoplasmic reticulum]. YBR092C Signal peptidase, no gene assigned.
- YBR092C_sp [endoplasmic reticulum] → YBR092C_sp [cytoplasm]. YBR092C_export sp to cytosol, no gene assigned.
- 8 Ubiquitin_for_Transfer [cytoplasm] + YBR092C_M9_misf_G5 [endoplasmic reticulum] → 8 Ubiquitin [cytoplasm] + YBR092C_M9_misf_G6 [cytoplasm]. YBR092C_M9_Survaliancecplx formation of misfoled protein_Yos9p_Hrd1p_Hrd3p, no gene assigned.
- YBR092C_M9_misf_G6 [cytoplasm] → 24 N-acetyl-alpha-D-glucosamine 1-phosphate [cytoplasm] + 84 D-mannose [endoplasmic reticulum] + YBR092C_misfolding [cytoplasm]. YBR092C M9 ERAD sec Dsk2p Rad23p Png1p Uba1p complex, no gene assigned.
- YBR092C_M8_COP_coated [endoplasmic reticulum] → YBR092C_M8_COP_coated [cytoplasm]. YBR092C_M8_COPII_common_ERGLA_Sec12p_Sar1p_Sec23p_Sec24p_Erv29p COPII formation, no gene assigned.
- H2O [cytoplasm] + GTP [cytoplasm] + YBR092C_M8_COP_coated [cytoplasm] → H+ [cytoplasm] + phosphate [cytoplasm] + GDP [cytoplasm] + YBR092C_M8 [Golgi]. YBR092C_M8_COPII_common_ERGLA_Ypt1p_Uso1p_bug1p_Bet3p_Bet5p_Trs20p_Trs23p_Trs31p_Trs33p COPII fusion, no gene assigned.
- 2 H2O [cytoplasm] + 2 GTP [cytoplasm] + YBR092C_M8_GNG_G4_mature [Golgi] → 2 H+ [cytoplasm] + 2 phosphate [cytoplasm] + 2 GDP [cytoplasm] + YBR092C_M8_GNG_G4_mature_COPI_G1 [cytoplasm]. YBR092C M8 GNG G4 mature GLER COPI formation Arf1p Gea1p Gea2p Rer1p Erd2p Cop1p Sec26p Sec27p Sec21p Ret2p Sec28p Ret3p, no gene assigned.
- YBR092C_M8_GNG_G4_mature_COPI_G1 [cytoplasm] → YBR092C_mature [endoplasmic reticulum]. YBR092C M8 GNG G4 mature GLER COPI uncoating and fission Rer1p Ret2p Cop1p Sec27p Sec21p Bet1p, no gene assigned.
- H2O [cytoplasm] + YBR093C_translocate_3 [cytoplasm] → YBR093C [endoplasmic reticulum] + YBR093C_sp [endoplasmic reticulum]. YBR093C Signal peptidase, no gene assigned.
- YBR093C_sp [endoplasmic reticulum] → YBR093C_sp [cytoplasm]. YBR093C_export sp to cytosol, no gene assigned.
- 8 Ubiquitin_for_Transfer [cytoplasm] + YBR093C_M9_misf_G5 [endoplasmic reticulum] → 8 Ubiquitin [cytoplasm] + YBR093C_M9_misf_G6 [cytoplasm]. YBR093C_M9_Survaliancecplx formation of misfoled protein_Yos9p_Hrd1p_Hrd3p, no gene assigned.
- YBR093C_M9_misf_G6 [cytoplasm] → 24 N-acetyl-alpha-D-glucosamine 1-phosphate [cytoplasm] + 84 D-mannose [endoplasmic reticulum] + YBR093C_misfolding [cytoplasm]. YBR093C M9 ERAD sec Dsk2p Rad23p Png1p Uba1p complex, no gene assigned.
- YBR093C_M8_COP_coated [endoplasmic reticulum] → YBR093C_M8_COP_coated [cytoplasm]. YBR093C_M8_COPII_common_ERGLA_Sec12p_Sar1p_Sec23p_Sec24p_Erv29p COPII formation, no gene assigned.
- H2O [cytoplasm] + GTP [cytoplasm] + YBR093C_M8_COP_coated [cytoplasm] → H+ [cytoplasm] + phosphate [cytoplasm] + GDP [cytoplasm] + YBR093C_M8 [Golgi]. YBR093C_M8_COPII_common_ERGLA_Ypt1p_Uso1p_bug1p_Bet3p_Bet5p_Trs20p_Trs23p_Trs31p_Trs33p COPII fusion, no gene assigned.
- H2O [cytoplasm] + GTP [cytoplasm] + YBR093C_M8_GNG_G4_mature [Golgi] → H+ [cytoplasm] + phosphate [cytoplasm] + GDP [cytoplasm] + YBR093C_M8_GNG_G4_mature [cell envelope]. YBR093C M8 GNG G4 mature HDSVI Arf1p Pep12p Swa2p Chc1p Clc1p Apl4p Apl2p Apm1p Aps1p, no gene assigned.
- H2O [cytoplasm] + GTP [cytoplasm] + YBR093C_M8_GNG_G4_mature [cell envelope] → H+ [cytoplasm] + phosphate [cytoplasm] + GDP [cytoplasm] + YBR093C_folding [extracellular]. YBR093C M8 GNG G4 mature HDSVII Vps1p Chc1p Clc1p, no gene assigned.
- YBR093C_folding [extracellular] → r_0116_1_complex [cytoplasm]. r_0116_1_complex_formation, no gene assigned.
- 36 H2O [cytoplasm] + 36 ATP [cytoplasm] + YBR097W_translocate_3 [cytoplasm] → 36 H+ [cytoplasm] + 36 phosphate [cytoplasm] + 36 ADP [cytoplasm] + YBR097W [endoplasmic reticulum]. YBR097W_Post_translation_PSTA_sec_BIP_NEFS_complex, no gene assigned.
- 8 Ubiquitin_for_Transfer [cytoplasm] + YBR097W_misf_G5 [endoplasmic reticulum] → 8 Ubiquitin [cytoplasm] + YBR097W_misf_G6 [cytoplasm]. YBR097W_Survaliancecplx formation of misfoled protein_Yos9p_Hrd1p_Hrd3p, no gene assigned.
- YBR097W_COP_coated [endoplasmic reticulum] → YBR097W_COP_coated [cytoplasm]. YBR097W_COPII_common_ERGLA_Sec12p_Sar1p_Sec23p_Sec24p_Erv29p COPII formation, no gene assigned.
- H2O [cytoplasm] + GTP [cytoplasm] + YBR097W_COP_coated [cytoplasm] → H+ [cytoplasm] + phosphate [cytoplasm] + GDP [cytoplasm] + YBR097W [Golgi]. YBR097W_COPII_common_ERGLA_Ypt1p_Uso1p_bug1p_Bet3p_Bet5p_Trs20p_Trs23p_Trs31p_Trs33p COPII fusion, no gene assigned.
- H2O [cytoplasm] + YBR110W_translocate_3 [cytoplasm] → YBR110W [endoplasmic reticulum] + YBR110W_sp [endoplasmic reticulum]. YBR110W Signal peptidase, no gene assigned.
- YBR110W_sp [endoplasmic reticulum] → YBR110W_sp [cytoplasm]. YBR110W_export sp to cytosol, no gene assigned.
- 8 Ubiquitin_for_Transfer [cytoplasm] + YBR110W_M9_misf_G5 [endoplasmic reticulum] → 8 Ubiquitin [cytoplasm] + YBR110W_M9_misf_G6 [cytoplasm]. YBR110W M9 ERADM sec Sbh1p Sss1p Ssh1p Cdc48p Ubx2p Ufd1p Npl4p complex, no gene assigned.
- YBR110W_M9_misf_G6 [cytoplasm] → 6 N-acetyl-alpha-D-glucosamine 1-phosphate [cytoplasm] + 21 D-mannose [endoplasmic reticulum] + YBR110W_misfolding [cytoplasm]. YBR110W M9 ERAD sec Dsk2p Rad23p Png1p Uba1p complex, no gene assigned.
- YBR110W_M8_COP_coated [endoplasmic reticulum] → YBR110W_M8_COP_coated [cytoplasm]. YBR110W_M8_COPII_common_ERGLA_Sec12p_Sar1p_Sec23p_Sec24p_Erv29p COPII formation, no gene assigned.
- H2O [cytoplasm] + GTP [cytoplasm] + YBR110W_M8_COP_coated [cytoplasm] → H+ [cytoplasm] + phosphate [cytoplasm] + GDP [cytoplasm] + YBR110W_M8 [Golgi]. YBR110W_M8_COPII_common_ERGLA_Ypt1p_Uso1p_bug1p_Bet3p_Bet5p_Trs20p_Trs23p_Trs31p_Trs33p COPII fusion, no gene assigned.
- 2 H2O [cytoplasm] + 2 GTP [cytoplasm] + YBR110W_M8_GNG_G4_mature [Golgi] → 2 H+ [cytoplasm] + 2 phosphate [cytoplasm] + 2 GDP [cytoplasm] + YBR110W_M8_GNG_G4_mature_COPI_G1 [cytoplasm]. YBR110W M8 GNG G4 mature GLER COPI formation Arf1p Gea1p Gea2p Rer1p Erd2p Cop1p Sec26p Sec27p Sec21p Ret2p Sec28p Ret3p, no gene assigned.
- YBR110W_M8_GNG_G4_mature_COPI_G1 [cytoplasm] → YBR110W_mature [endoplasmic reticulum]. YBR110W M8 GNG G4 mature GLER COPI uncoating and fission Rer1p Ret2p Cop1p Sec27p Sec21p Bet1p, no gene assigned.
- YBR110W_mature [endoplasmic reticulum] → YBR110W_folding [endoplasmic reticulum membrane]. YBR110W_M8_GNG_G4_mature_GLER3_final demand, no gene assigned.
- YBR110W_folding [endoplasmic reticulum membrane] → r_0228_complex [cytoplasm]. r_0228_complex_formation, no gene assigned.
- YBR110W_folding [endoplasmic reticulum membrane] → r_4675_complex [cytoplasm]. r_4675_complex_formation, no gene assigned.
- YBR111C_peptide [cytoplasm] → YBR111C_peptide [nucleus]. Importing YBR111C into n, no gene assigned.
- YBR111C_subunit [nucleus] → YBR111C_subunit [cytoplasm]. export YBR111C subunit from n, no gene assigned.
- YBR117C_peptide [cytoplasm] → YBR117C_peptide [nucleus]. Importing YBR117C into n, no gene assigned.
- YBR117C_subunit [nucleus] → YBR117C_subunit [cytoplasm]. export YBR117C subunit from n, no gene assigned.
- 13 H2O [cytoplasm] + 13 ATP [cytoplasm] + YBR127C_translocate_3 [cytoplasm] → 13 H+ [cytoplasm] + 13 phosphate [cytoplasm] + 13 ADP [cytoplasm] + YBR127C [endoplasmic reticulum]. YBR127C_Post_translation_PSTA_sec_BIP_NEFS_complex, no gene assigned.
- 8 Ubiquitin_for_Transfer [cytoplasm] + YBR127C_misf_G5 [endoplasmic reticulum] → 8 Ubiquitin [cytoplasm] + YBR127C_misf_G6 [cytoplasm]. YBR127C_Survaliancecplx formation of misfoled protein_Yos9p_Hrd1p_Hrd3p, no gene assigned.
- YBR127C_COP_coated [endoplasmic reticulum] → YBR127C_COP_coated [cytoplasm]. YBR127C_COPII_common_ERGLA_Sec12p_Sar1p_Sec23p_Sec24p_Erv29p COPII formation, no gene assigned.
- H2O [cytoplasm] + GTP [cytoplasm] + YBR127C_COP_coated [cytoplasm] → H+ [cytoplasm] + phosphate [cytoplasm] + GDP [cytoplasm] + YBR127C [Golgi]. YBR127C_COPII_common_ERGLA_Ypt1p_Uso1p_bug1p_Bet3p_Bet5p_Trs20p_Trs23p_Trs31p_Trs33p COPII fusion, no gene assigned.
- 4 H2O [cytoplasm] + 4 GTP [cytoplasm] + YBR127C_mature [Golgi] → 4 H+ [cytoplasm] + 4 phosphate [cytoplasm] + 4 GDP [cytoplasm] + YBR127C_mature_CPY_G1 [vacuole]. YBR127C mature CPYI Gga1p Gga2p Arf1p Apl4p Apl2p Apm1p Aps1p Chc1p Clc1p Pep12p Vps45p Vps5p Swa2p, no gene assigned.
- H2O [cytoplasm] + ATP [cytoplasm] + YBR127C_mature_CPY_G1 [vacuole] → H+ [cytoplasm] + phosphate [cytoplasm] + ADP [cytoplasm] + YBR127C_folding [vacuole]. YBR127C mature CPYII Vps4p Vps27p Apl6p Aps3p Apm3p Apl5p Vam3p, no gene assigned.
- 15 H2O [cytoplasm] + 15 ATP [cytoplasm] + YBR132C_translocate_3 [cytoplasm] → 15 H+ [cytoplasm] + 15 phosphate [cytoplasm] + 15 ADP [cytoplasm] + YBR132C [endoplasmic reticulum]. YBR132C_Post_translation_PSTA_sec_BIP_NEFS_complex, no gene assigned.
- 8 Ubiquitin_for_Transfer [cytoplasm] + YBR132C_misf_G5 [endoplasmic reticulum] → 8 Ubiquitin [cytoplasm] + YBR132C_misf_G6 [cytoplasm]. YBR132C_Survaliancecplx formation of misfoled protein_Yos9p_Hrd1p_Hrd3p, no gene assigned.
- YBR132C_COP_coated [endoplasmic reticulum] → YBR132C_COP_coated [cytoplasm]. YBR132C_COPII_common_ERGLA_Sec12p_Sar1p_Sec23p_Sec24p_Erv29p COPII formation, no gene assigned.
- H2O [cytoplasm] + GTP [cytoplasm] + YBR132C_COP_coated [cytoplasm] → H+ [cytoplasm] + phosphate [cytoplasm] + GDP [cytoplasm] + YBR132C [Golgi]. YBR132C_COPII_common_ERGLA_Ypt1p_Uso1p_bug1p_Bet3p_Bet5p_Trs20p_Trs23p_Trs31p_Trs33p COPII fusion, no gene assigned.
- H2O [cytoplasm] + GTP [cytoplasm] + YBR132C_mature [Golgi] → H+ [cytoplasm] + phosphate [cytoplasm] + GDP [cytoplasm] + YBR132C_folding [cell envelope]. YBR132C mature LDSV Arf1p Sec3p Sec5p Sec6p Sec8p Sec10p Sec15p Exo70p Exo84p Sec4p Chc1p Clc1p, no gene assigned.
- YBR132C_folding [cell envelope] → r_1191_fwd_complex [cytoplasm]. r_1191_fwd_complex_formation, no gene assigned.
- YBR132C_folding [cell envelope] → r_1191_rvs_complex [cytoplasm]. r_1191_rvs_complex_formation, no gene assigned.
- YBR132C_folding [cell envelope] → r_1260_1_fwd_complex [cytoplasm]. r_1260_1_fwd_complex_formation, no gene assigned.
- YBR132C_folding [cell envelope] → r_1260_1_rvs_complex [cytoplasm]. r_1260_1_rvs_complex_formation, no gene assigned.
- YBR145W_peptide [cytoplasm] → YBR145W_peptide [nucleus]. Importing YBR145W into n, no gene assigned.
- YBR145W_subunit [nucleus] → YBR145W_subunit [cytoplasm]. export YBR145W subunit from n, no gene assigned.
- YBR147W_peptide [cytoplasm] → YBR147W_peptide [mitochondrion]. Importing YBR147W into m, no gene assigned.
- YBR147W_subunit [mitochondrion] → YBR147W_subunit [cytoplasm]. export YBR147W subunit from m, no gene assigned.
- H2O [cytoplasm] + YBR159W_translocate_3 [cytoplasm] → YBR159W [endoplasmic reticulum] + YBR159W_sp [endoplasmic reticulum]. YBR159W Signal peptidase, no gene assigned.
- YBR159W_sp [endoplasmic reticulum] → YBR159W_sp [cytoplasm]. YBR159W_export sp to cytosol, no gene assigned.
- 8 Ubiquitin_for_Transfer [cytoplasm] + YBR159W_misf_G5 [endoplasmic reticulum] → 8 Ubiquitin [cytoplasm] + YBR159W_misf_G6 [cytoplasm]. YBR159W_ERADM_sec_Sbh1p_Sss1p_Ssh1p_Cdc48p_Ubx2p_Ufd1p_Npl4p_complex, no gene assigned.
- YBR159W_COP_coated [endoplasmic reticulum] → YBR159W_COP_coated [cytoplasm]. YBR159W_COPII_common_ERGLA_Sec12p_Sar1p_Sec23p_Sec24p_Erv29p COPII formation, no gene assigned.
- H2O [cytoplasm] + GTP [cytoplasm] + YBR159W_COP_coated [cytoplasm] → H+ [cytoplasm] + phosphate [cytoplasm] + GDP [cytoplasm] + YBR159W [Golgi]. YBR159W_COPII_common_ERGLA_Ypt1p_Uso1p_bug1p_Bet3p_Bet5p_Trs20p_Trs23p_Trs31p_Trs33p COPII fusion, no gene assigned.
- 2 H2O [cytoplasm] + 2 GTP [cytoplasm] + YBR159W_mature [Golgi] → 2 H+ [cytoplasm] + 2 phosphate [cytoplasm] + 2 GDP [cytoplasm] + YBR159W_mature_COPI_G1 [cytoplasm]. YBR159W mature GLER COPI formation Arf1p Gea1p Gea2p Rer1p Erd2p Cop1p Sec26p Sec27p Sec21p Ret2p Sec28p Ret3p, no gene assigned.
- YBR159W_mature_COPI_G1 [cytoplasm] → YBR159W_mature [endoplasmic reticulum]. YBR159W mature GLER COPI uncoating and fission Rer1p Ret2p Cop1p Sec27p Sec21p Bet1p, no gene assigned.
- YBR159W_mature [endoplasmic reticulum] → YBR159W_folding [endoplasmic reticulum membrane]. YBR159W_mature_GLER3_final demand, no gene assigned.
- YBR159W_folding [endoplasmic reticulum membrane] → r_2161_complex [cytoplasm]. r_2161_complex_formation, no gene assigned.
- YBR159W_folding [endoplasmic reticulum membrane] → r_2162_complex [cytoplasm]. r_2162_complex_formation, no gene assigned.
- YBR159W_folding [endoplasmic reticulum membrane] → r_2163_complex [cytoplasm]. r_2163_complex_formation, no gene assigned.
- YBR159W_folding [endoplasmic reticulum membrane] → r_2164_complex [cytoplasm]. r_2164_complex_formation, no gene assigned.
- YBR159W_folding [endoplasmic reticulum membrane] → r_2165_complex [cytoplasm]. r_2165_complex_formation, no gene assigned.
- YBR159W_folding [endoplasmic reticulum membrane] → r_2166_complex [cytoplasm]. r_2166_complex_formation, no gene assigned.
- YBR159W_folding [endoplasmic reticulum membrane] → r_2167_complex [cytoplasm]. r_2167_complex_formation, no gene assigned.
- H2O [cytoplasm] + YBR161W_translocate_3 [cytoplasm] → YBR161W [endoplasmic reticulum] + YBR161W_sp [endoplasmic reticulum]. YBR161W Signal peptidase, no gene assigned.
- YBR161W_sp [endoplasmic reticulum] → YBR161W_sp [cytoplasm]. YBR161W_export sp to cytosol, no gene assigned.
- 8 Ubiquitin_for_Transfer [cytoplasm] + YBR161W_misf_G5 [endoplasmic reticulum] → 8 Ubiquitin [cytoplasm] + YBR161W_misf_G6 [cytoplasm]. YBR161W_Survaliancecplx formation of misfoled protein_Yos9p_Hrd1p_Hrd3p, no gene assigned.
- YBR161W_COP_coated [endoplasmic reticulum] → YBR161W_COP_coated [cytoplasm]. YBR161W_COPII_common_ERGLA_Sec12p_Sar1p_Sec23p_Sec24p_Erv29p COPII formation, no gene assigned.
- H2O [cytoplasm] + GTP [cytoplasm] + YBR161W_COP_coated [cytoplasm] → H+ [cytoplasm] + phosphate [cytoplasm] + GDP [cytoplasm] + YBR161W [Golgi]. YBR161W_COPII_common_ERGLA_Ypt1p_Uso1p_bug1p_Bet3p_Bet5p_Trs20p_Trs23p_Trs31p_Trs33p COPII fusion, no gene assigned.
- 4 H2O [cytoplasm] + 4 GTP [cytoplasm] + YBR161W_mature [Golgi] → 4 H+ [cytoplasm] + 4 phosphate [cytoplasm] + 4 GDP [cytoplasm] + YBR161W_folding [vacuolar membrane]. YBR161W_mature_Direct vacuol transit pathway_Apl6p_Aps3p_Apm3p_Apl5p_Vam3p_Clc1p_Chc1p_Arf1p_Swa2p_Vps1p, no gene assigned.
- YBR176W_peptide [cytoplasm] → YBR176W_peptide [mitochondrion]. Importing YBR176W into m, no gene assigned.
- YBR176W_subunit [mitochondrion] → YBR176W_subunit [cytoplasm]. export YBR176W subunit from m, no gene assigned.
- YBR180W_peptide [cytoplasm] → YBR180W_peptide [peroxisome]. Importing YBR180W into p, no gene assigned.
- YBR180W_subunit [peroxisome] → YBR180W_subunit [cytoplasm]. export YBR180W subunit from p, no gene assigned.
- 8 H2O [cytoplasm] + 8 ATP [cytoplasm] + YBR183W_translocate_3 [cytoplasm] → 8 H+ [cytoplasm] + 8 phosphate [cytoplasm] + 8 ADP [cytoplasm] + YBR183W [endoplasmic reticulum]. YBR183W_Post_translation_PSTA_sec_BIP_NEFS_complex, no gene assigned.
- 8 Ubiquitin_for_Transfer [cytoplasm] + YBR183W_misf_G5 [endoplasmic reticulum] → 8 Ubiquitin [cytoplasm] + YBR183W_misf_G6 [cytoplasm]. YBR183W_ERADM_sec_Sbh1p_Sss1p_Ssh1p_Cdc48p_Ubx2p_Ufd1p_Npl4p_complex, no gene assigned.
- YBR183W_COP_coated [endoplasmic reticulum] → YBR183W_COP_coated [cytoplasm]. YBR183W_COPII_common_ERGLA_Sec12p_Sar1p_Sec23p_Sec24p_Erv29p COPII formation, no gene assigned.
- H2O [cytoplasm] + GTP [cytoplasm] + YBR183W_COP_coated [cytoplasm] → H+ [cytoplasm] + phosphate [cytoplasm] + GDP [cytoplasm] + YBR183W [Golgi]. YBR183W_COPII_common_ERGLA_Ypt1p_Uso1p_bug1p_Bet3p_Bet5p_Trs20p_Trs23p_Trs31p_Trs33p COPII fusion, no gene assigned.
- 2 H2O [cytoplasm] + 2 GTP [cytoplasm] + YBR183W_mature [Golgi] → 2 H+ [cytoplasm] + 2 phosphate [cytoplasm] + 2 GDP [cytoplasm] + YBR183W_mature_COPI_G1 [cytoplasm]. YBR183W mature GLER COPI formation Arf1p Gea1p Gea2p Rer1p Erd2p Cop1p Sec26p Sec27p Sec21p Ret2p Sec28p Ret3p, no gene assigned.
- YBR183W_mature_COPI_G1 [cytoplasm] → YBR183W_mature [endoplasmic reticulum]. YBR183W mature GLER COPI uncoating and fission Rer1p Ret2p Cop1p Sec27p Sec21p Bet1p, no gene assigned.
- YBR183W_mature [endoplasmic reticulum] → YBR183W_folding [endoplasmic reticulum membrane]. YBR183W_mature_GLER3_final demand, no gene assigned.
- YBR183W_folding [endoplasmic reticulum membrane] → r_0919_complex [cytoplasm]. r_0919_complex_formation, no gene assigned.
- YBR192W_peptide [cytoplasm] → YBR192W_peptide [mitochondrion]. Importing YBR192W into m, no gene assigned.
- YBR192W_subunit [mitochondrion] → YBR192W_subunit [cytoplasm]. export YBR192W subunit from m, no gene assigned.
- H2O [cytoplasm] + YBR199W_translocate_3 [cytoplasm] → YBR199W [endoplasmic reticulum] + YBR199W_sp [endoplasmic reticulum]. YBR199W Signal peptidase, no gene assigned.
- YBR199W_sp [endoplasmic reticulum] → YBR199W_sp [cytoplasm]. YBR199W_export sp to cytosol, no gene assigned.
- 8 Ubiquitin_for_Transfer [cytoplasm] + YBR199W_misf_G5 [endoplasmic reticulum] → 8 Ubiquitin [cytoplasm] + YBR199W_misf_G6 [cytoplasm]. YBR199W_Survaliancecplx formation of misfoled protein_Yos9p_Hrd1p_Hrd3p, no gene assigned.
- YBR199W_COP_coated [endoplasmic reticulum] → YBR199W_COP_coated [cytoplasm]. YBR199W_COPII_common_ERGLA_Sec12p_Sar1p_Sec23p_Sec24p_Erv29p COPII formation, no gene assigned.
- H2O [cytoplasm] + GTP [cytoplasm] + YBR199W_COP_coated [cytoplasm] → H+ [cytoplasm] + phosphate [cytoplasm] + GDP [cytoplasm] + YBR199W [Golgi]. YBR199W_COPII_common_ERGLA_Ypt1p_Uso1p_bug1p_Bet3p_Bet5p_Trs20p_Trs23p_Trs31p_Trs33p COPII fusion, no gene assigned.
- 4 H2O [cytoplasm] + 4 GTP [cytoplasm] + YBR199W_mature [Golgi] → 4 H+ [cytoplasm] + 4 phosphate [cytoplasm] + 4 GDP [cytoplasm] + YBR199W_mature_CPY_G1 [vacuole]. YBR199W mature CPYI Gga1p Gga2p Arf1p Apl4p Apl2p Apm1p Aps1p Chc1p Clc1p Pep12p Vps45p Vps5p Swa2p, no gene assigned.
- H2O [cytoplasm] + ATP [cytoplasm] + YBR199W_mature_CPY_G1 [vacuole] → H+ [cytoplasm] + phosphate [cytoplasm] + ADP [cytoplasm] + YBR199W_folding [vacuole]. YBR199W mature CPYII Vps4p Vps27p Apl6p Aps3p Apm3p Apl5p Vam3p, no gene assigned.
- YBR199W_folding [vacuole] → r_0192_1_complex [cytoplasm]. r_0192_1_complex_formation, no gene assigned.
- YBR204C_peptide [cytoplasm] → YBR204C_peptide [lipid particle]. Importing YBR204C into lp, no gene assigned.
- YBR204C_subunit [lipid particle] → YBR204C_subunit [cytoplasm]. export YBR204C subunit from lp, no gene assigned.
- YBR221C_peptide [cytoplasm] → YBR221C_peptide [mitochondrion]. Importing YBR221C into m, no gene assigned.
- YBR221C_subunit [mitochondrion] → YBR221C_subunit [cytoplasm]. export YBR221C subunit from m, no gene assigned.
- H2O [cytoplasm] + YBR229C_translocate_3 [cytoplasm] → YBR229C [endoplasmic reticulum] + YBR229C_sp [endoplasmic reticulum]. YBR229C Signal peptidase, no gene assigned.
- YBR229C_sp [endoplasmic reticulum] → YBR229C_sp [cytoplasm]. YBR229C_export sp to cytosol, no gene assigned.
- 8 Ubiquitin_for_Transfer [cytoplasm] + YBR229C_M9_misf_G5 [endoplasmic reticulum] → 8 Ubiquitin [cytoplasm] + YBR229C_M9_misf_G6 [cytoplasm]. YBR229C_M9_Survaliancecplx formation of misfoled protein_Yos9p_Hrd1p_Hrd3p, no gene assigned.
- YBR229C_M9_misf_G6 [cytoplasm] → 22 N-acetyl-alpha-D-glucosamine 1-phosphate [cytoplasm] + 77 D-mannose [endoplasmic reticulum] + YBR229C_misfolding [cytoplasm]. YBR229C M9 ERAD sec Dsk2p Rad23p Png1p Uba1p complex, no gene assigned.
- YBR229C_M8_COP_coated [endoplasmic reticulum] → YBR229C_M8_COP_coated [cytoplasm]. YBR229C_M8_COPII_common_ERGLA_Sec12p_Sar1p_Sec23p_Sec24p_Erv29p COPII formation, no gene assigned.
- H2O [cytoplasm] + GTP [cytoplasm] + YBR229C_M8_COP_coated [cytoplasm] → H+ [cytoplasm] + phosphate [cytoplasm] + GDP [cytoplasm] + YBR229C_M8 [Golgi]. YBR229C_M8_COPII_common_ERGLA_Ypt1p_Uso1p_bug1p_Bet3p_Bet5p_Trs20p_Trs23p_Trs31p_Trs33p COPII fusion, no gene assigned.
- 2 H2O [cytoplasm] + 2 GTP [cytoplasm] + YBR229C_M8_GNG_G4_mature [Golgi] → 2 H+ [cytoplasm] + 2 phosphate [cytoplasm] + 2 GDP [cytoplasm] + YBR229C_M8_GNG_G4_mature_COPI_G1 [cytoplasm]. YBR229C M8 GNG G4 mature GLER COPI formation Arf1p Gea1p Gea2p Rer1p Erd2p Cop1p Sec26p Sec27p Sec21p Ret2p Sec28p Ret3p, no gene assigned.
- YBR229C_M8_GNG_G4_mature_COPI_G1 [cytoplasm] → YBR229C_mature [endoplasmic reticulum]. YBR229C M8 GNG G4 mature GLER COPI uncoating and fission Rer1p Ret2p Cop1p Sec27p Sec21p Bet1p, no gene assigned.
- 28 H2O [cytoplasm] + 28 ATP [cytoplasm] + YBR235W_translocate_3 [cytoplasm] → 28 H+ [cytoplasm] + 28 phosphate [cytoplasm] + 28 ADP [cytoplasm] + YBR235W [endoplasmic reticulum]. YBR235W_Post_translation_PSTA_sec_BIP_NEFS_complex, no gene assigned.
- 8 Ubiquitin_for_Transfer [cytoplasm] + YBR235W_misf_G5 [endoplasmic reticulum] → 8 Ubiquitin [cytoplasm] + YBR235W_misf_G6 [cytoplasm]. YBR235W_Survaliancecplx formation of misfoled protein_Yos9p_Hrd1p_Hrd3p, no gene assigned.
- YBR235W_COP_coated [endoplasmic reticulum] → YBR235W_COP_coated [cytoplasm]. YBR235W_COPII_common_ERGLA_Sec12p_Sar1p_Sec23p_Sec24p_Erv29p COPII formation, no gene assigned.
- H2O [cytoplasm] + GTP [cytoplasm] + YBR235W_COP_coated [cytoplasm] → H+ [cytoplasm] + phosphate [cytoplasm] + GDP [cytoplasm] + YBR235W [Golgi]. YBR235W_COPII_common_ERGLA_Ypt1p_Uso1p_bug1p_Bet3p_Bet5p_Trs20p_Trs23p_Trs31p_Trs33p COPII fusion, no gene assigned.
- 4 H2O [cytoplasm] + 4 GTP [cytoplasm] + YBR235W_mature [Golgi] → 4 H+ [cytoplasm] + 4 phosphate [cytoplasm] + 4 GDP [cytoplasm] + YBR235W_mature_CPY_G1 [vacuole]. YBR235W mature CPYI Gga1p Gga2p Arf1p Apl4p Apl2p Apm1p Aps1p Chc1p Clc1p Pep12p Vps45p Vps5p Swa2p, no gene assigned.
- H2O [cytoplasm] + ATP [cytoplasm] + YBR235W_mature_CPY_G1 [vacuole] → H+ [cytoplasm] + phosphate [cytoplasm] + ADP [cytoplasm] + YBR235W_folding [vacuole]. YBR235W mature CPYII Vps4p Vps27p Apl6p Aps3p Apm3p Apl5p Vam3p, no gene assigned.
- YBR235W_folding [vacuole] → r_4167_fwd_complex [cytoplasm]. r_4167_fwd_complex_formation, no gene assigned.
- YBR235W_folding [vacuole] → r_4167_rvs_complex [cytoplasm]. r_4167_rvs_complex_formation, no gene assigned.
- H2O [cytoplasm] + YBR241C_translocate_3 [cytoplasm] → YBR241C [endoplasmic reticulum] + YBR241C_sp [endoplasmic reticulum]. YBR241C Signal peptidase, no gene assigned.
- YBR241C_sp [endoplasmic reticulum] → YBR241C_sp [cytoplasm]. YBR241C_export sp to cytosol, no gene assigned.
- 8 Ubiquitin_for_Transfer [cytoplasm] + YBR241C_M9_misf_G5 [endoplasmic reticulum] → 8 Ubiquitin [cytoplasm] + YBR241C_M9_misf_G6 [cytoplasm]. YBR241C_M9_Survaliancecplx formation of misfoled protein_Yos9p_Hrd1p_Hrd3p, no gene assigned.
- YBR241C_M9_misf_G6 [cytoplasm] → 2 N-acetyl-alpha-D-glucosamine 1-phosphate [cytoplasm] + 7 D-mannose [endoplasmic reticulum] + YBR241C_misfolding [cytoplasm]. YBR241C M9 ERAD sec Dsk2p Rad23p Png1p Uba1p complex, no gene assigned.
- YBR241C_M8_COP_coated [endoplasmic reticulum] → YBR241C_M8_COP_coated [cytoplasm]. YBR241C_M8_COPII_common_ERGLA_Sec12p_Sar1p_Sec23p_Sec24p_Erv29p COPII formation, no gene assigned.
- H2O [cytoplasm] + GTP [cytoplasm] + YBR241C_M8_COP_coated [cytoplasm] → H+ [cytoplasm] + phosphate [cytoplasm] + GDP [cytoplasm] + YBR241C_M8 [Golgi]. YBR241C_M8_COPII_common_ERGLA_Ypt1p_Uso1p_bug1p_Bet3p_Bet5p_Trs20p_Trs23p_Trs31p_Trs33p COPII fusion, no gene assigned.
- 4 H2O [cytoplasm] + 4 GTP [cytoplasm] + YBR241C_M8_GNG_G4_mature [Golgi] → 4 H+ [cytoplasm] + 4 phosphate [cytoplasm] + 4 GDP [cytoplasm] + YBR241C_folding [vacuolar membrane]. YBR241C_M8_GNG_G4_mature_Direct vacuol transit pathway_Apl6p_Aps3p_Apm3p_Apl5p_Vam3p_Clc1p_Chc1p_Arf1p_Swa2p_Vps1p, no gene assigned.
- YBR241C_folding [vacuolar membrane] → r_1805_1_fwd_complex [cytoplasm]. r_1805_1_fwd_complex_formation, no gene assigned.
- YBR241C_folding [vacuolar membrane] → r_1805_1_rvs_complex [cytoplasm]. r_1805_1_rvs_complex_formation, no gene assigned.
- YBR241C_folding [vacuolar membrane] → r_4168_1_fwd_complex [cytoplasm]. r_4168_1_fwd_complex_formation, no gene assigned.
- YBR241C_folding [vacuolar membrane] → r_4168_1_rvs_complex [cytoplasm]. r_4168_1_rvs_complex_formation, no gene assigned.
- YBR241C_folding [vacuolar membrane] → r_4169_1_fwd_complex [cytoplasm]. r_4169_1_fwd_complex_formation, no gene assigned.
- YBR241C_folding [vacuolar membrane] → r_4169_1_rvs_complex [cytoplasm]. r_4169_1_rvs_complex_formation, no gene assigned.
- H2O [cytoplasm] + YBR243C_translocate_3 [cytoplasm] → YBR243C [endoplasmic reticulum] + YBR243C_sp [endoplasmic reticulum]. YBR243C Signal peptidase, no gene assigned.
- YBR243C_sp [endoplasmic reticulum] → YBR243C_sp [cytoplasm]. YBR243C_export sp to cytosol, no gene assigned.
- 8 Ubiquitin_for_Transfer [cytoplasm] + YBR243C_misf_G5 [endoplasmic reticulum] → 8 Ubiquitin [cytoplasm] + YBR243C_misf_G6 [cytoplasm]. YBR243C_ERADM_sec_Sbh1p_Sss1p_Ssh1p_Cdc48p_Ubx2p_Ufd1p_Npl4p_complex, no gene assigned.
- YBR243C_COP_coated [endoplasmic reticulum] → YBR243C_COP_coated [cytoplasm]. YBR243C_COPII_common_ERGLA_Sec12p_Sar1p_Sec23p_Sec24p_Erv29p COPII formation, no gene assigned.
- H2O [cytoplasm] + GTP [cytoplasm] + YBR243C_COP_coated [cytoplasm] → H+ [cytoplasm] + phosphate [cytoplasm] + GDP [cytoplasm] + YBR243C [Golgi]. YBR243C_COPII_common_ERGLA_Ypt1p_Uso1p_bug1p_Bet3p_Bet5p_Trs20p_Trs23p_Trs31p_Trs33p COPII fusion, no gene assigned.
- 2 H2O [cytoplasm] + 2 GTP [cytoplasm] + YBR243C_mature [Golgi] → 2 H+ [cytoplasm] + 2 phosphate [cytoplasm] + 2 GDP [cytoplasm] + YBR243C_mature_COPI_G1 [cytoplasm]. YBR243C mature GLER COPI formation Arf1p Gea1p Gea2p Rer1p Erd2p Cop1p Sec26p Sec27p Sec21p Ret2p Sec28p Ret3p, no gene assigned.
- YBR243C_mature_COPI_G1 [cytoplasm] → YBR243C_mature [endoplasmic reticulum]. YBR243C mature GLER COPI uncoating and fission Rer1p Ret2p Cop1p Sec27p Sec21p Bet1p, no gene assigned.
- YBR243C_mature [endoplasmic reticulum] → YBR243C_folding [endoplasmic reticulum membrane]. YBR243C_mature_GLER3_final demand, no gene assigned.
- YBR243C_folding [endoplasmic reticulum membrane] → r_4170_fwd_complex [cytoplasm]. r_4170_fwd_complex_formation, no gene assigned.
- YBR243C_folding [endoplasmic reticulum membrane] → r_4170_rvs_complex [cytoplasm]. r_4170_rvs_complex_formation, no gene assigned.
- YBR243C_folding [endoplasmic reticulum membrane] → r_4673_complex [cytoplasm]. r_4673_complex_formation, no gene assigned.
- YBR244W_peptide [cytoplasm] → YBR244W_peptide [nucleus]. Importing YBR244W into n, no gene assigned.
- YBR244W_subunit [nucleus] → YBR244W_subunit [cytoplasm]. export YBR244W subunit from n, no gene assigned.
- YBR249C_peptide [cytoplasm] → YBR249C_peptide [nucleus]. Importing YBR249C into n, no gene assigned.
- YBR249C_subunit [nucleus] → YBR249C_subunit [cytoplasm]. export YBR249C subunit from n, no gene assigned.
- YBR252W_peptide [cytoplasm] → YBR252W_peptide [nucleus]. Importing YBR252W into n, no gene assigned.
- YBR252W_subunit [nucleus] → YBR252W_subunit [cytoplasm]. export YBR252W subunit from n, no gene assigned.
- YBR263W_peptide [cytoplasm] → YBR263W_peptide [mitochondrion]. Importing YBR263W into m, no gene assigned.
- YBR263W_subunit [mitochondrion] → YBR263W_subunit [cytoplasm]. export YBR263W subunit from m, no gene assigned.
- 8 H2O [cytoplasm] + 8 ATP [cytoplasm] + YBR265W_translocate_3 [cytoplasm] → 8 H+ [cytoplasm] + 8 phosphate [cytoplasm] + 8 ADP [cytoplasm] + YBR265W [endoplasmic reticulum]. YBR265W_Post_translation_PSTA_sec_BIP_NEFS_complex, no gene assigned.
- 8 Ubiquitin_for_Transfer [cytoplasm] + YBR265W_misf_G5 [endoplasmic reticulum] → 8 Ubiquitin [cytoplasm] + YBR265W_misf_G6 [cytoplasm]. YBR265W_ERADM_sec_Sbh1p_Sss1p_Ssh1p_Cdc48p_Ubx2p_Ufd1p_Npl4p_complex, no gene assigned.
- YBR265W_COP_coated [endoplasmic reticulum] → YBR265W_COP_coated [cytoplasm]. YBR265W_COPII_common_ERGLA_Sec12p_Sar1p_Sec23p_Sec24p_Erv29p COPII formation, no gene assigned.
- H2O [cytoplasm] + GTP [cytoplasm] + YBR265W_COP_coated [cytoplasm] → H+ [cytoplasm] + phosphate [cytoplasm] + GDP [cytoplasm] + YBR265W [Golgi]. YBR265W_COPII_common_ERGLA_Ypt1p_Uso1p_bug1p_Bet3p_Bet5p_Trs20p_Trs23p_Trs31p_Trs33p COPII fusion, no gene assigned.
- 2 H2O [cytoplasm] + 2 GTP [cytoplasm] + YBR265W_mature [Golgi] → 2 H+ [cytoplasm] + 2 phosphate [cytoplasm] + 2 GDP [cytoplasm] + YBR265W_mature_COPI_G1 [cytoplasm]. YBR265W mature GLER COPI formation Arf1p Gea1p Gea2p Rer1p Erd2p Cop1p Sec26p Sec27p Sec21p Ret2p Sec28p Ret3p, no gene assigned.
- YBR265W_mature_COPI_G1 [cytoplasm] → YBR265W_mature [endoplasmic reticulum]. YBR265W mature GLER COPI uncoating and fission Rer1p Ret2p Cop1p Sec27p Sec21p Bet1p, no gene assigned.
- YBR265W_mature [endoplasmic reticulum] → YBR265W_folding [endoplasmic reticulum membrane]. YBR265W_mature_GLER3_final demand, no gene assigned.
- YBR265W_folding [endoplasmic reticulum membrane] → r_0041_complex [cytoplasm]. r_0041_complex_formation, no gene assigned.
- YBR291C_peptide [cytoplasm] → YBR291C_peptide [mitochondrion]. Importing YBR291C into m, no gene assigned.
- YBR291C_subunit [mitochondrion] → YBR291C_subunit [cytoplasm]. export YBR291C subunit from m, no gene assigned.
- H2O [cytoplasm] + YBR293W_translocate_3 [cytoplasm] → YBR293W [endoplasmic reticulum] + YBR293W_sp [endoplasmic reticulum]. YBR293W Signal peptidase, no gene assigned.
- YBR293W_sp [endoplasmic reticulum] → YBR293W_sp [cytoplasm]. YBR293W_export sp to cytosol, no gene assigned.
- 8 Ubiquitin_for_Transfer [cytoplasm] + YBR293W_M9_misf_G5 [endoplasmic reticulum] → 8 Ubiquitin [cytoplasm] + YBR293W_M9_misf_G6 [cytoplasm]. YBR293W_M9_Survaliancecplx formation of misfoled protein_Yos9p_Hrd1p_Hrd3p, no gene assigned.
- YBR293W_M9_misf_G6 [cytoplasm] → 2 N-acetyl-alpha-D-glucosamine 1-phosphate [cytoplasm] + 7 D-mannose [endoplasmic reticulum] + YBR293W_misfolding [cytoplasm]. YBR293W M9 ERAD sec Dsk2p Rad23p Png1p Uba1p complex, no gene assigned.
- YBR293W_M8_COP_coated [endoplasmic reticulum] → YBR293W_M8_COP_coated [cytoplasm]. YBR293W_M8_COPII_common_ERGLA_Sec12p_Sar1p_Sec23p_Sec24p_Erv29p COPII formation, no gene assigned.
- H2O [cytoplasm] + GTP [cytoplasm] + YBR293W_M8_COP_coated [cytoplasm] → H+ [cytoplasm] + phosphate [cytoplasm] + GDP [cytoplasm] + YBR293W_M8 [Golgi]. YBR293W_M8_COPII_common_ERGLA_Ypt1p_Uso1p_bug1p_Bet3p_Bet5p_Trs20p_Trs23p_Trs31p_Trs33p COPII fusion, no gene assigned.